AGORA2 Salmonella enterica subsp enterica serovar Agona str 37 F 02: Selenoamino acid metabolism
Organism: Salmonella enterica subsp enterica serovar Agona str 37 F 02
3 reactions and 4 genes.

1. Se-Adenosylselenohomocysteine Hydrolase, EC 3.3.1.1
   H2O + Se-Adenosylselenohomocysteine => Adenosine + Selenohomocysteine  (cytosol)
   Genes: WP_001007164.1

2. Selenophosphate Synthase, EC 2.7.9.3
   ATP + H2O + Selenide => AMP + phosphate + Selenophosphate  (cytosol)
   Genes: SA37_RS16725 or WP_000434528.1

3. selenocysteine synthase, EC 2.9.1.1
   Selenophosphate + L-Seryl-tRNA(Sec) => H+ + phosphate + L-Selenocysteinyl-tRNA(Sec)  (cytosol)
   Genes: WP_000933973.1

Genes: WP_001007164.1, WP_000933973.1, SA37_RS16725, WP_000434528.1